Organism: Saccharomyces cerevisiae S288C
Source: YMDB

## Proteins
Probable 1-acyl-sn-glycerol-3-phosphate acyltransferase (SLC1, YDL052C, P33333); Glycerol-3-phosphate O-acyltransferase 1 (GPT1, YBL011W, P32784); Glycerol-3-phosphate O-acyltransferase 2 (GPT2, YKR067W, P36148); Lysophospholipid acyltransferase (ALE1, YOR175C, Q08548); CDP-diacylglycerol--glycerol-3-phosphate 3-phosphatidyltransferase (PGS1, YCL004W, P25578); Phosphatidate cytidylyltransferase (CDS1, YBR029C, P38221); Cardiolipin synthase (CRD1, YDL142C, Q07560); Lipase 5 (TGL5, YOR081C, Q12043); Lipase 4 (TGL4, YKR089C, P36165); Phosphatidylglycerophosphatase GEP4, mitochondrial (GEP4, YHR100C, P38812); Taz1p (N1NWI7); Cld1p (N1P9W4); Mitochondrial distribution and morphology protein 35 (MDM35, YKL053C-A, O60200); Mitochondrial distribution and morphology protein 10 (MDM10, YAL010C, P18409); Maintenance of mitochondrial morphology protein 1 (MMM1, YLL006W, P41800); Mitochondrial distribution and morphology protein 34 (MDM34, YGL219C, P53083); Phosphatidate cytidylyltransferase, mitochondrial (TAM41, YGR046W, P53230); Protein UPS1, mitochondrial (UPS1, YLR193C, Q05776); Lysophosphatidic acid:oleoyl-CoA acyltransferase 1 (LOA1, YPR139C, Q06508); Mitochondrial distribution and morphology protein 12 (MDM12, YOL009C, Q92328)

## Metabolites
Coenzyme A; Glycerol 3-phosphate; Pyrophosphate; LPA(16:0/0:0); Cytidine triphosphate; Palmityl-CoA; Dihydroxyacetone phosphate; Cytidine monophosphate; NADPH; NADP; hexadec-2-enoyl-CoA; palmitoyl-CoA; hydron; water; phosphate; PA(16:0/16:1(9Z)); CL(14:1(9Z)/16:1(9Z)/16:1(9Z)/18:1(9Z)); 1-MLCL(0:0/16:0/16:0/16:0); 2-MLCL(16:0/16:0/16:0/0:0); CDP-DG(14:1(9Z)/16:1(9Z)); CDP-DG(16:1(9Z)/18:1(9Z)); PA(14:1(9Z)/16:1(9Z)); PGP(14:1(9Z)/16:1(9Z)); PG(14:1(9Z)/16:1(9Z)); Glycerone phosphate

## Reactions of these enzymes among the pathway's metabolites
1. PA(14:1(9Z)/16:1(9Z)) + Hydrogen Ion + Cytidine triphosphate => Pyrophosphate + CDP-DG(14:1(9Z)/16:1(9Z)); enzyme: Phosphatidate cytidylyltransferase (CDS1), Phosphatidate cytidylyltransferase, mitochondrial (TAM41)
2. CDP-DG(14:1(9Z)/16:1(9Z)) + Glycerol 3-phosphate => PGP(14:1(9Z)/16:1(9Z)) + Hydrogen Ion + Cytidine monophosphate; enzyme: CDP-diacylglycerol--glycerol-3-phosphate 3-phosphatidyltransferase (PGS1)
3. PGP(14:1(9Z)/16:1(9Z)) + Water => Phosphate + PG(14:1(9Z)/16:1(9Z)); enzyme: Phosphatidylglycerophosphatase GEP4, mitochondrial (GEP4)
4. PG(14:1(9Z)/16:1(9Z)) + CDP-DG(16:1(9Z)/18:1(9Z)) => Cytidine monophosphate + Hydrogen Ion + CL(14:1(9Z)/16:1(9Z)/16:1(9Z)/18:1(9Z)); enzyme: Cardiolipin synthase (CRD1)
5. CL(14:1(9Z)/16:1(9Z)/16:1(9Z)/18:1(9Z)) => 1-MLCL(0:0/16:0/16:0/16:0); enzyme: Cld1p (N1P9W4)
6. 2-MLCL(16:0/16:0/16:0/0:0) => CL(14:1(9Z)/16:1(9Z)/16:1(9Z)/18:1(9Z)); enzyme: Taz1p (N1NWI7)

Pathway: Cardiolipin Biosynthesis CL(14:1(9Z)/16:1(9Z)/16:1(9Z)/18:1(9Z)) (PW011204)